523796.83 (emmamglass/PATHGENN): Fructose and mannose metabolism
Organism: Staphylococcus aureus subsp. aureus ST398
9 reactions and 16 genes.
The model file names no subsystems; reactions are grouped by the subsystem or pathway that their identifiers have in BiGG, VMH, KEGG or MetaCyc, so a group may be only a fragment of its pathway.
The model names genes by KEGG entries, such as sau:SA1962. These are probably homologs, not this organism's own genes.

1. Protein-N(pai)-phosphohistidine:sugar N(pai)-phosphotransferase, EC 2.7.1.69
   D-Mannitol + Protein N-pros-phosphohistidine ⇌ 1-O-phosphonato-D-mannitol + Protein histidine  (cytosol)
   Genes: sau:SA1962 or dat:HRM2_08670 or sud:ST398NM01_2210

2. Protein-N(pai)-phosphohistidine:sugar N(pai)-phosphotransferase, EC 2.7.1.69
   D-Fructose + Protein N-pros-phosphohistidine ⇌ D-fructose-1-phosphate + Protein histidine  (cytosol)
   Genes: sud:ST398NM01_0777 or sud:ST398NM01_2691

3. D-Fructose 1-phosphate D-glyceraldehyde-3-phosphate-lyase, EC 4.1.2.13
   D-fructose-1-phosphate ⇌ Glycerone-phosphate + D-Glyceraldehyde  (cytosol)
   Genes: sar:SAR2684 or sau:SA1927

4. Fructose-1-Phosphate Kinase, EC 2.7.1.56
   ATP + D-fructose-1-phosphate ⇌ ADP + H+ + D-fructose-1,6-bisphosphate  (cytosol)
   Genes: sud:ST398NM01_0776

5. D-mannose-6-phosphate aldose-ketose-isomerase, EC 5.3.1.8
   D-mannose-6-phosphate ⇌ 6-O-phosphonato-beta-D-fructofuranose  (cytosol)
   Genes: sud:ST398NM01_2692 or sau:SA1945

6. D-Mannitol-1-Phosphate:Nad+ 5-Oxidoreductase, EC 1.1.1.140
   D-mannitol-1-phosphate + NAD ⇌ NADH + H+ + 6-O-phosphonato-beta-D-fructofuranose  (cytosol)
   Genes: sug:SAPIG2214

7. ATP:D-fructose 6-phosphotransferase, EC 2.7.1.1, 2.7.1.4
   ATP + D-Fructose ⇌ ADP + H+ + 6-O-phosphonato-beta-D-fructofuranose  (cytosol)
   Genes: sud:ST398NM01_2077

8. D-Allose-6-Phosphate Aldose-Ketose-Isomerase, EC 5.3.1.-
   D-Allose 6-phosphate ⇌ Allulose 6-phosphate  (cytosol)
   Genes: tmt:Tmath_0186 or pcay:FRD00_24375

9. D-Glucitol:NAD+ 2-oxidoreductase, EC 1.1.1.124, 1.1.1.138, 1.1.1.14
   Sorbitol + NAD ⇌ NADH + H+ + D-Fructose  (cytosol)
   Genes: sue:SAOV_0187 or sud:ST398NM01_0262